One subsystem of Lactobacillus fermentum strain 311 (Tjmoutinho/Lactobacillus), a genome-scale metabolic model of Limosilactobacillus fermentum: 7 reactions and 5 genes.
The model file names no subsystems; reactions are grouped by the subsystem or pathway that their identifiers have in BiGG, VMH, KEGG or MetaCyc, so a group may be only a fragment of its pathway.

- H2O + NAD + D-Erythrose4-phosphate → NADH + 2 H+ + 4-Phosphoerythronate in the cytosol. D-erythrose 4-phosphate:NAD+ oxidoreductase (EC 1.2.1.72), encoded by 1613_._166_._peg_._337.
- ATP + Pyridoxal ⇌ ADP + Pyridoxal phosphate + H+ in the cytosol. ATP:pyridoxal 5'-phosphotransferase (EC 2.7.1.35), encoded by 1613_._166_._peg_._2140 or 1613_._166_._peg_._835.
- H2O + 4-(Phosphonooxy)-threonine → Phosphate + 4-Hydroxy-L-threonine in the cytosol. O-Phospho-4-hydroxy-L-threonine phospho-lyase (adding water) (EC 4.2.3.1), encoded by 1613_._166_._peg_._837.
- ATP + Pyridoxol ⇌ ADP + H+ + Pyridoxine phosphate in the cytosol. ATP:pyridoxine 5'-phosphotransferase (EC 2.7.1.-, 2.7.1.35), encoded by 1613_._166_._peg_._2140 or 1613_._166_._peg_._835.
- ATP + PM ⇌ ADP + H+ + Pyridoxamine phosphate in the cytosol. ATP:pyridoxal 5'-phosphotransferase (EC 2.7.1.35), encoded by 1613_._166_._peg_._2140 or 1613_._166_._peg_._835.
- 2-Oxoglutarate + 4-(Phosphonooxy)-threonine ⇌ L-Glutamate + 2-Oxo-3-hydroxy-4-phosphobutanoate in the cytosol. O-Phospho-4-hydroxy-L-threonine:2-oxoglutarate aminotransferase (EC 2.6.1.52), encoded by 1613_._166_._peg_._708.
- L-Glutamine + Glyceraldehyde3-phosphate + D-Ribulose5-phosphate → 3 H2O + Phosphate + Pyridoxal phosphate + L-Glutamate + H+ in the cytosol. Pyridoxal 5-phosphate synthase, no gene assigned.

Subsystem: Vitamin B6 metabolism